AGORA2 Streptococcus sanguinis SK340: Glycerophospholipid metabolism (part 2 of 2)
Organism: Streptococcus sanguinis SK340
197 reactions and 50 genes.

101. anteisoheptadecanoyl-UDP-glucosyltransferase (diglucosyl)
   Monoglucosyl-1,2 dianteisoheptadecanoylglycerol + UDPglucose <=> Diglucosyl-1,2 dianteisoheptadecanoylglycerol + H+ + UDP  (cytosol)

102. anteisoheptadecanoyl-Diacylglycerol kinase, EC 2.7.1.107
   1,2-Dianteisoheptadecanoyl-sn-glycerol + ATP => ADP + H+ + 1,2-dianteisoheptadecanoyl-sn-glycerol 3-phosphate (14-methyl-hexadecanoyl, anteiso-C17)  (cytosol)
   Genes: HMPREF9387_RS07710 or WP_002926040.1 or DQM63_RS07190 [WP_002895076.1] or WP_002925417.1

103. isotetradecanoyl-glycerol-3-phosphate O-acyltransferase, EC 2.3.1.15
   Glycerol 3-phosphate + H+ + fa1coa,Iso-C14:0 CoA Isotetradecanoyl-CoA => 1-isotetradecanoyl-sn-glycerol 3-phosphate (12-methyl-tridecanoyl, iso-C14) + CoA  (cytosol)
   Genes: WP_002912552.1 or (HMPREF9387_RS05790 and HMPREF9387_RS00120)

104. isotetradecanoyl-1-acylglycerol-3-phosphate O-acyltransferase, EC 2.3.1.51
   1-isotetradecanoyl-sn-glycerol 3-phosphate (12-methyl-tridecanoyl, iso-C14) + fa1coa,Iso-C14:0 CoA Isotetradecanoyl-CoA => CoA + H+ + 1,2-diisotetradecanoyl-sn-glycerol 3-phosphate (12-methyl-tridecanoyl, iso-C14)  (cytosol)
   Genes: WP_002925501.1 or HMPREF9387_RS03295

105. isotetradecanoyl-phosphatidate cytidylyltransferase, EC 2.7.7.41
   CTP + H+ + 1,2-diisotetradecanoyl-sn-glycerol 3-phosphate (12-methyl-tridecanoyl, iso-C14) => CDP-1,2-diisotetradecanoylglycerol (12-methyl-tridecanoyl, iso-C14) + Diphosphate  (cytosol)
   Genes: HMPREF9387_RS01410 or WP_002926111.1

106. isotetradecanoyl-CDPdiacylglycerolsn-glycerol-3-phosphate 3-phosphatidyltransferase, EC 2.7.8.5
   CDP-1,2-diisotetradecanoylglycerol (12-methyl-tridecanoyl, iso-C14) + Glycerol 3-phosphate => CMP + H+ + Phosphatidylglycerophosphate (12-methyltridecanoyl, iso-C14)  (cytosol)
   Genes: WP_002927401.1 or HMPREF9387_RS11310

107. isotetradecanoyl-Phosphatidylglycerophosphate phosphohydrolase, EC 3.1.3.27
   H2O + Phosphatidylglycerophosphate (12-methyltridecanoyl, iso-C14) => Phosphatidylglycerol (12-methyltridecanoyl, iso-C14) + phosphate  (cytosol)
   Genes: HMPREF9387_RS03615

108. isotetradecanoyl-CDPdiacylglycerol-serine O-phosphatidyltransferase, EC 2.7.8.8
   CDP-1,2-diisotetradecanoylglycerol (12-methyl-tridecanoyl, iso-C14) + L-serine => CMP + H+ + Phosphatidylserine (12-methyl-tridecanoyl, iso-C14)  (cytosol)
   Genes: HMPREF9387_RS04680

109. isotetradecanoyl-phosphatidylserine decarboxylase, EC 4.1.1.65
   H+ + Phosphatidylserine (12-methyl-tridecanoyl, iso-C14) => CO2 + Phosphatidylethanolamine (12-methyl-tridecanoyl, iso-C14)  (cytosol)
   Genes: HMPREF9387_RS04685 or WP_002924979.1

110. isopentadecanoyl-glycerol-3-phosphate O-acyltransferase, EC 2.3.1.15
   Glycerol 3-phosphate + H+ + fa3coa,Iso-C15:0 CoA Isopentadecanoyl-CoA => 1-isopentadecanoyl-sn-glycerol 3-phosphate (13-methyl-tetradecanoyl, iso-C15) + CoA  (cytosol)
   Genes: WP_002912552.1 or (HMPREF9387_RS00120 and HMPREF9387_RS05790)

111. isopentadecanoyl-1-acylglycerol-3-phosphate O-acyltransferase, EC 2.3.1.51
   1-isopentadecanoyl-sn-glycerol 3-phosphate (13-methyl-tetradecanoyl, iso-C15) + fa3coa,Iso-C15:0 CoA Isopentadecanoyl-CoA => CoA + H+ + 1,2-diisopentadecanoyl-sn-glycerol 3-phosphate (13-methyl-tetradecanoyl, iso-C15)  (cytosol)
   Genes: HMPREF9387_RS03295 or WP_002925501.1

112. isopentadecanoyl-phosphatidate cytidylyltransferase, EC 2.7.7.41
   CTP + H+ + 1,2-diisopentadecanoyl-sn-glycerol 3-phosphate (13-methyl-tetradecanoyl, iso-C15) => CDP-1,2-diisopentadecanoylglycerol (13-methyl-tetradecanoyl, iso-C15) + Diphosphate  (cytosol)
   Genes: HMPREF9387_RS01410 or WP_002926111.1

113. isopentadecanoyl-CDPdiacylglycerolsn-glycerol-3-phosphate 3-phosphatidyltransferase, EC 2.7.8.5
   CDP-1,2-diisopentadecanoylglycerol (13-methyl-tetradecanoyl, iso-C15) + Glycerol 3-phosphate => CMP + H+ + Phosphatidylglycerophosphate (13-methyltetradecanoyl, iso-C15)  (cytosol)
   Genes: WP_002927401.1 or HMPREF9387_RS11310

114. isopentadecanoyl-Phosphatidylglycerophosphate phosphohydrolase, EC 3.1.3.27
   H2O + Phosphatidylglycerophosphate (13-methyltetradecanoyl, iso-C15) => Phosphatidylglycerol (13-methyltetradecanoyl, iso-C15) + phosphate  (cytosol)
   Genes: HMPREF9387_RS03615

115. isopentadecanoyl-CDPdiacylglycerol-serine O-phosphatidyltransferase, EC 2.7.8.8
   CDP-1,2-diisopentadecanoylglycerol (13-methyl-tetradecanoyl, iso-C15) + L-serine => CMP + H+ + Phosphatidylserine (13-methyl-tetradecanoyl, iso-C15)  (cytosol)
   Genes: HMPREF9387_RS04680

116. isopentadecanoyl-phosphatidylserine decarboxylase, EC 4.1.1.65
   H+ + Phosphatidylserine (13-methyl-tetradecanoyl, iso-C15) => CO2 + Phosphatidylethanolamine (13-methyl-tetradecanoyl, iso-C15)  (cytosol)
   Genes: WP_002924979.1 or HMPREF9387_RS04685

117. isohexadecanoyl-glycerol-3-phosphate O-acyltransferase, EC 2.3.1.15
   Glycerol 3-phosphate + H+ + fa6coa,Iso-C16:0 CoA Isohexadecanoyl-CoA => 1-isohexadecanoyl-sn-glycerol 3-phosphate (14-methyl-pentadecanoyl, iso-C16) + CoA  (cytosol)
   Genes: WP_002912552.1 or (HMPREF9387_RS05790 and HMPREF9387_RS00120)

118. isohexadecanoyl-1-acylglycerol-3-phosphate O-acyltransferase, EC 2.3.1.51
   1-isohexadecanoyl-sn-glycerol 3-phosphate (14-methyl-pentadecanoyl, iso-C16) + fa6coa,Iso-C16:0 CoA Isohexadecanoyl-CoA => CoA + H+ + 1,2-diisohexadecanoyl-sn-glycerol 3-phosphate (14-methyl-pentadecanoyl, iso-C16)  (cytosol)
   Genes: HMPREF9387_RS03295 or WP_002925501.1

119. isohexadecanoyl-phosphatidate cytidylyltransferase, EC 2.7.7.41
   CTP + H+ + 1,2-diisohexadecanoyl-sn-glycerol 3-phosphate (14-methyl-pentadecanoyl, iso-C16) => CDP-1,2-diisohexadecanoylglycerol (14-methyl-pentadecanoyl, iso-C16) + Diphosphate  (cytosol)
   Genes: WP_002926111.1 or HMPREF9387_RS01410

120. isohexadecanoyl-CDPdiacylglycerolsn-glycerol-3-phosphate 3-phosphatidyltransferase, EC 2.7.8.5
   CDP-1,2-diisohexadecanoylglycerol (14-methyl-pentadecanoyl, iso-C16) + Glycerol 3-phosphate => CMP + H+ + Phosphatidylglycerophosphate (14-methylpentadecanoyl, iso-C16)  (cytosol)
   Genes: WP_002927401.1 or HMPREF9387_RS11310

121. isohexadecanoyl-Phosphatidylglycerophosphate phosphohydrolase, EC 3.1.3.27
   H2O + Phosphatidylglycerophosphate (14-methylpentadecanoyl, iso-C16) => Phosphatidylglycerol (14-methylpentadecanoyl, iso-C16) + phosphate  (cytosol)
   Genes: HMPREF9387_RS03615

122. isohexadecanoyl-CDPdiacylglycerol-serine O-phosphatidyltransferase, EC 2.7.8.8
   CDP-1,2-diisohexadecanoylglycerol (14-methyl-pentadecanoyl, iso-C16) + L-serine => CMP + H+ + Phosphatidylserine (14-methyl-pentadecanoyl, iso-C16)  (cytosol)
   Genes: HMPREF9387_RS04680

123. isohexadecanoyl-phosphatidylserine decarboxylase, EC 4.1.1.65
   H+ + Phosphatidylserine (14-methyl-pentadecanoyl, iso-C16) => CO2 + Phosphatidylethanolamine (14-methyl-pentadecanoyl, iso-C16)  (cytosol)
   Genes: WP_002924979.1 or HMPREF9387_RS04685

124. isoheptadecanoyl-glycerol-3-phosphate O-acyltransferase, EC 2.3.1.15
   Glycerol 3-phosphate + fa11coa, Iso-C17:0 CoA Isoheptadecanoyl-CoA => 1-isoheptadecanoyl-sn-glycerol 3-phosphate (15-methyl-hexadecanoyl, iso-C17) + CoA  (cytosol)
   Genes: WP_002912552.1 or (HMPREF9387_RS00120 and HMPREF9387_RS05790)

125. isoheptadecanoyl-1-acylglycerol-3-phosphate O-acyltransferase, EC 2.3.1.51
   1-isoheptadecanoyl-sn-glycerol 3-phosphate (15-methyl-hexadecanoyl, iso-C17) + fa11coa, Iso-C17:0 CoA Isoheptadecanoyl-CoA => CoA + 1,2-diisoheptadecanoyl-sn-glycerol 3-phosphate (15-methyl-hexadecanoyl, iso-C17)  (cytosol)
   Genes: WP_002925501.1 or HMPREF9387_RS03295

126. isoheptadecanoyl-phosphatidate cytidylyltransferase, EC 2.7.7.41
   CTP + H+ + 1,2-diisoheptadecanoyl-sn-glycerol 3-phosphate (15-methyl-hexadecanoyl, iso-C17) => CDP-1,2-diisoheptadecanoylglycerol (15-methyl-hexadecanoyl, iso-C17) + Diphosphate  (cytosol)
   Genes: HMPREF9387_RS01410 or WP_002926111.1

127. isoheptadecanoyl-CDPdiacylglycerolsn-glycerol-3-phosphate 3-phosphatidyltransferase, EC 2.7.8.5
   CDP-1,2-diisoheptadecanoylglycerol (15-methyl-hexadecanoyl, iso-C17) + Glycerol 3-phosphate => CMP + H+ + Phosphatidylglycerophosphate (15-methyl-hexadecanoyl, iso-C17)  (cytosol)
   Genes: HMPREF9387_RS11310 or WP_002927401.1

128. isoheptadecanoyl-Phosphatidylglycerophosphate phosphohydrolase, EC 3.1.3.27
   H2O + Phosphatidylglycerophosphate (15-methyl-hexadecanoyl, iso-C17) => Phosphatidylglycerol (15-methyl-hexadecanoyl, iso-C17) + phosphate  (cytosol)
   Genes: HMPREF9387_RS03615

129. isoheptadecanoyl-CDPdiacylglycerol-serine O-phosphatidyltransferase, EC 2.7.8.8
   CDP-1,2-diisoheptadecanoylglycerol (15-methyl-hexadecanoyl, iso-C17) + L-serine => CMP + H+ + Phosphatidylserine (15-methyl-hexadecanoyl, iso-C17)  (cytosol)
   Genes: HMPREF9387_RS04680

130. isoheptadecanoyl-phosphatidylserine decarboxylase, EC 4.1.1.65
   H+ + Phosphatidylserine (15-methyl-hexadecanoyl, iso-C17) => CO2 + Phosphatidylethanolamine (15-methyl-hexadecanoyl, iso-C17)  (cytosol)
   Genes: HMPREF9387_RS04685 or WP_002924979.1

131. isoheptadecanoyl-phosphatidic acid phosphatase, EC 3.1.3.4
   H2O + 1,2-diisoheptadecanoyl-sn-glycerol 3-phosphate (15-methyl-hexadecanoyl, iso-C17) => 1,2-Diisoheptadecanoyl-sn-glycerol + phosphate  (cytosol)

132. isoheptadecanoyl-Diacylglycerol kinase, EC 2.7.1.107
   1,2-Diisoheptadecanoyl-sn-glycerol + ATP => ADP + H+ + 1,2-diisoheptadecanoyl-sn-glycerol 3-phosphate (15-methyl-hexadecanoyl, iso-C17)  (cytosol)
   Genes: HMPREF9387_RS07710 or WP_002926040.1 or DQM63_RS07190 [WP_002895076.1] or WP_002925417.1

133. glycerol-3-phosphate cytidylyltransferase, EC 2.7.7.39
   CTP + Glycerol 3-phosphate + H+ => CDPglycerol + Diphosphate  (cytosol)

134. Glycerol-3-Phosphate Dehydrogenase (NAD), EC 1.1.1.94
   Glycerol 3-phosphate + NAD+ <=> Dihydroxyacetone phosphate + H+ + NADH  (cytosol)
   Genes: HMPREF9387_RS00980 or HMPREF9387_RS00980

135. Alkaline Phosphatase, EC 3.1.3.1
   Dihydroxyacetone phosphate + H2O => glycerone + phosphate  (cytosol)
   Genes: WP_002909381.1

136. Acyl-CoA:glycerone-phosphate O-acyltransferase
   Acyl coenzyme A + Dihydroxyacetone phosphate <=> 1-acylglycerone 3-phosphate(2-) + CoA + H+  (cytosol)
   Genes: HMPREF9387_RS06680 or WP_002924282.1

137. glycerol-3-phosphate dehydrogenase (NADP), EC 1.1.1.94
   Glycerol 3-phosphate + NADP+ => Dihydroxyacetone phosphate + H+ + NADPH  (cytosol)
   Genes: HMPREF9387_RS00980 or HMPREF9387_RS00980

138. glycerol-3-phosphate dehydrogenase (ubiquinone-8), EC 1.1.99.5
   Glycerol 3-phosphate + Ubiquinone-8 => Dihydroxyacetone phosphate + Ubiquinol-8  (cytosol)
   Genes: WP_002926241.1

139. glycerol 3 phosphate dehydrogenase FAD, EC 1.1.5.3
   FAD + Glycerol 3-phosphate => Dihydroxyacetone phosphate + FADH2  (cytosol)
   Genes: WP_002926241.1

140. glycerol 3 phosphate oxidase, EC 1.1.3.21
   Glycerol 3-phosphate + O2 => Dihydroxyacetone phosphate + Hydrogen peroxide  (cytosol)
   Genes: WP_002923452.1 or HMPREF9387_RS08670

141. Phosphatidylserine syntase (n-C14:0), EC 2.7.8.8
   CDP-1,2-ditetradecanoylglycerol + L-serine => CMP + H+ + phosphatidylserine (ditetradecanoyl, n-C14:0)  (cytosol)
   Genes: HMPREF9387_RS04680

142. Phosphatidylserine decarboxylase (n-C14:0), EC 4.1.1.65
   H+ + phosphatidylserine (ditetradecanoyl, n-C14:0) => CO2 + phosphatidylethanolamine (ditetradecanoyl, n-C14:0)  (cytosol)
   Genes: HMPREF9387_RS04685 or WP_002924979.1

143. apolipoprotein N acyl transferase, EC 2.3.1.-
   Acetyl-CoA + H2O + 2,3,4,5-Tetrahydrodipicolinate <=> N Acetyl L 2 amino 6 oxopimelate + CoA  (cytosol)
   Genes: 888814.4.2303.peg

144. diacylglycerol kinase (n-C12:0), EC 2.7.1.107
   1,2-Diacyl-sn-glycerol (didodecanoyl, n-C12:0) + ATP => ADP + H+ + 1,2-didodecanoyl-sn-glycerol 3-phosphate  (cytosol)
   Genes: HMPREF9387_RS07710 or WP_002925417.1 or DQM63_RS07190 [WP_002895076.1] or WP_002926040.1

145. diacylglycerol kinase (n-C14:0), EC 2.7.1.107
   1,2-Diacyl-sn-glycerol (ditetradecanoyl, n-C14:0) + ATP => ADP + H+ + 1,2-ditetradecanoyl-sn-glycerol 3-phosphate  (cytosol)
   Genes: HMPREF9387_RS07710 or WP_002925417.1 or DQM63_RS07190 [WP_002895076.1] or WP_002926040.1

146. diacylglycerol kinase (n-C14:1), EC 2.7.1.107
   1,2-Diacyl-sn-glycerol (ditetradec-7-enoyl, n-C14:1) + ATP => ADP + H+ + 1,2-ditetradec-7-enoyl-sn-glycerol 3-phosphate  (cytosol)
   Genes: WP_002925417.1 or WP_002926040.1 or DQM63_RS07190 [WP_002895076.1] or HMPREF9387_RS07710

147. diacylglycerol kinase (n-C16:0), EC 2.7.1.107
   1,2-Diacyl-sn-glycerol (dihexadecanoyl, n-C16:0) + ATP => ADP + H+ + 1,2-dihexadecanoyl-sn-glycerol 3-phosphate  (cytosol)
   Genes: WP_002925417.1 or DQM63_RS07190 [WP_002895076.1] or WP_002926040.1 or HMPREF9387_RS07710

148. diacylglycerol kinase (n-C16:1), EC 2.7.1.107
   1,2-Diacyl-sn-glycerol (dihexadec-9-enoyl, n-C16:1) + ATP => ADP + H+ + 1,2-dihexadec-9-enoyl-sn-glycerol 3-phosphate  (cytosol)
   Genes: WP_002926040.1 or DQM63_RS07190 [WP_002895076.1] or WP_002925417.1 or HMPREF9387_RS07710

149. diacylglycerol kinase (n-C18:1), EC 2.7.1.107
   1,2-Diacyl-sn-glycerol (dioctadec-11-enoyl, n-C18:1) + ATP => ADP + H+ + 1,2-dioctadec-11-enoyl-sn-glycerol 3-phosphate  (cytosol)
   Genes: WP_002925417.1 or DQM63_RS07190 [WP_002895076.1] or WP_002926040.1 or HMPREF9387_RS07710

150. Ethanolamine-Phosphate Cytidylyltransferase, EC 2.7.7.14
   (2-Aminoethyl)phosphonate + CTP + H+ => CMP-2-aminoethylphosphonate + Diphosphate  (cytosol)
   Genes: HMPREF9387_RS02655

151. Glycerophosphodiester Phosphodiesterase (Glycerophosphocholine), EC 3.1.4.2, 3.1.4.46
   sn-Glycero-3-phosphocholine + H2O => Choline + Glycerol 3-phosphate + H+  (cytosol)
   Genes: WP_002926842.1 or HMPREF9387_RS09790 or WP_002923789.1 or HMPREF9387_RS07910

152. Choline dehydrogenase (NADP)
   Choline + NADP+ <=> betaine aldehyde + H+ + NADPH  (cytosol)
   Genes: HMPREF9387_RS04280 or WP_002896393.1 or HMPREF9387_RS02450 or HMPREF9387_RS09105 or HMPREF9387_RS00300

153. Choline Kinase, EC 2.7.1.32
   ATP + Choline => ADP + choline phosphate(1-) + H+  (cytosol)
   Genes: WP_002926819.1 or HMPREF9387_RS09750

154. anteisopentadecanoyl-Diacylglycerol kinase, EC 2.7.1.107
   1,2-Dianteisopentadecanoyl-sn-glycerol + ATP => ADP + H+ + 1,2-dianteisopentadecanoyl-sn-glycerol 3-phosphate (12-methyl-tetradecanoyl, anteiso-C15)  (cytosol)
   Genes: WP_002926040.1 or DQM63_RS07190 [WP_002895076.1] or WP_002925417.1 or HMPREF9387_RS07710

155. isohexadecanoyl-Diacylglycerol kinase, EC 2.7.1.107
   1,2-Diisohexadecanoyl-sn-glycerol + ATP => ADP + H+ + 1,2-diisohexadecanoyl-sn-glycerol 3-phosphate (14-methyl-pentadecanoyl, iso-C16)  (cytosol)
   Genes: HMPREF9387_RS07710 or WP_002926040.1 or DQM63_RS07190 [WP_002895076.1] or WP_002925417.1

156. isopentadecanoyl-Diacylglycerol kinase, EC 2.7.1.107
   1,2-Diisopentadecanoyl-sn-glycerol + ATP => ADP + H+ + 1,2-diisopentadecanoyl-sn-glycerol 3-phosphate (13-methyl-tetradecanoyl, iso-C15)  (cytosol)
   Genes: HMPREF9387_RS07710 or WP_002925417.1 or DQM63_RS07190 [WP_002895076.1] or WP_002926040.1

157. isotetradecanoyl-Diacylglycerol kinase, EC 2.7.1.107
   1,2-Diisotetradecanoyl-sn-glycerol + ATP => ADP + H+ + 1,2-diisotetradecanoyl-sn-glycerol 3-phosphate (12-methyl-tridecanoyl, iso-C14)  (cytosol)
   Genes: WP_002925417.1 or WP_002926040.1 or DQM63_RS07190 [WP_002895076.1] or HMPREF9387_RS07710

158. Lysolecithin 2,3-acylmutase
   2-Acyl-Sn-Glycero-3-Phosphocholine <=> lysophosphatidylcholine  (cytosol)
   Genes: HMPREF9387_RS03755 or glmM [WP_002902729.1]

159. Lysophospholipase L1 (2-acylglycerophosphoethanolamine, n-C12:0), EC 3.1.1.5
   1-Acyl-sn-glycero-3-phosphoethanolamine (n-C12:0) + H2O => laurate + sn-Glycero-3-phosphoethanolamine + H+  (cytosol)
   Genes: HMPREF9387_RS01525

160. Glycerophosphodiester phosphodiesterase (Glycerophosphoethanolamine), EC 3.1.4.46
   sn-Glycero-3-phosphoethanolamine + H2O => Ethanolamine + Glycerol 3-phosphate + H+  (cytosol)
   Genes: WP_002926842.1 or WP_002923789.1 or HMPREF9387_RS09790 or HMPREF9387_RS07910

161. Lysophospholipase L1 (2-acylglycerophosphoethanolamine, n-C14:0), EC 3.1.1.5
   1-Acyl-sn-glycero-3-phosphoethanolamine (n-C14:0) + H2O => sn-Glycero-3-phosphoethanolamine + H+ + tetradecanoate (n-C14:0)  (cytosol)
   Genes: HMPREF9387_RS01525

162. Lysophospholipase L1 (2-acylglycerophosphoethanolamine, n-C14:1), EC 3.1.1.5
   1-Acyl-sn-glycero-3-phosphoethanolamine (n-C14:1) + H2O => sn-Glycero-3-phosphoethanolamine + H+ + tetradecenoate (n-C14:1)  (cytosol)
   Genes: HMPREF9387_RS01525

163. Lysophospholipase L1 (2-acylglycerophosphoethanolamine, n-C16:0), EC 3.1.1.5
   1-Acyl-sn-glycero-3-phosphoethanolamine (n-C16:0) + H2O => sn-Glycero-3-phosphoethanolamine + H+ + Hexadecanoate (n-C16:0)  (cytosol)
   Genes: HMPREF9387_RS01525

164. Lysophospholipase L1 (2-acylglycerophosphoethanolamine, n-C16:1), EC 3.1.1.5
   1-Acyl-sn-glycero-3-phosphoethanolamine (n-C16:1) + H2O => sn-Glycero-3-phosphoethanolamine + H+ + Hexadecenoate (n-C16:1)  (cytosol)
   Genes: HMPREF9387_RS01525

165. Lysophospholipase L1 (2-acylglycerophosphoethanolamine, n-C18:0), EC 3.1.1.5
   1-Acyl-sn-glycero-3-phosphoethanolamine (n-C18:0) + H2O => sn-Glycero-3-phosphoethanolamine + H+ + octadecanoate (n-C18:0)  (cytosol)
   Genes: HMPREF9387_RS01525

166. Lysophospholipase L1 (2-acylglycerophosphoethanolamine, n-C18:1), EC 3.1.1.5
   1-Acyl-sn-glycero-3-phosphoethanolamine (n-C18:1) + H2O => sn-Glycero-3-phosphoethanolamine + H+ + octadecenoate (n-C18:1)  (cytosol)
   Genes: HMPREF9387_RS01525

167. Lysophospholipase L1 (2-acylglycerophosphoglycerol, n-C12:0), EC 3.1.1.5
   1-Acyl-sn-glycero-3-phosphoglycerol (n-C12:0) + H2O => laurate + Glycerophosphoglycerol + H+  (cytosol)
   Genes: HMPREF9387_RS01525

168. Glycerophosphodiester phosphodiesterase (Glycerophosphoglycerol), EC 3.1.4.46
   Glycerophosphoglycerol + H2O => Glycerol 3-phosphate + Glycerol + H+  (cytosol)
   Genes: HMPREF9387_RS07910 or WP_002926842.1 or HMPREF9387_RS09790 or WP_002923789.1

169. Lysophospholipase L1 (2-acylglycerophosphoglycerol, n-C14:0), EC 3.1.1.5
   1-Acyl-sn-glycero-3-phosphoglycerol (n-C14:0) + H2O => Glycerophosphoglycerol + H+ + tetradecanoate (n-C14:0)  (cytosol)
   Genes: HMPREF9387_RS01525

170. Lysophospholipase L1 (2-acylglycerophosphoglycerol, n-C14:1), EC 3.1.1.5
   1-Acyl-sn-glycero-3-phosphoglycerol (n-C14:1) + H2O => Glycerophosphoglycerol + H+ + tetradecenoate (n-C14:1)  (cytosol)
   Genes: HMPREF9387_RS01525

171. Lysophospholipase L1 (2-acylglycerophosphoglycerol, n-C16:0), EC 3.1.1.5
   1-Acyl-sn-glycero-3-phosphoglycerol (n-C16:0) + H2O => Glycerophosphoglycerol + H+ + Hexadecanoate (n-C16:0)  (cytosol)
   Genes: HMPREF9387_RS01525

172. Lysophospholipase L1 (2-acylglycerophosphoglycerol, n-C16:1), EC 3.1.1.5
   1-Acyl-sn-glycero-3-phosphoglycerol (n-C16:1) + H2O => Glycerophosphoglycerol + H+ + Hexadecenoate (n-C16:1)  (cytosol)
   Genes: HMPREF9387_RS01525

173. Lysophospholipase L1 (2-acylglycerophosphoglycerol, n-C18:0), EC 3.1.1.5
   1-Acyl-sn-glycero-3-phosphoglycerol (n-C18:0) + H2O => Glycerophosphoglycerol + H+ + octadecanoate (n-C18:0)  (cytosol)
   Genes: HMPREF9387_RS01525

174. Lysophospholipase L1 (2-acylglycerophosphoglycerol, n-C18:1), EC 3.1.1.5
   1-Acyl-sn-glycero-3-phosphoglycerol (n-C18:1) + H2O => Glycerophosphoglycerol + H+ + octadecenoate (n-C18:1)  (cytosol)
   Genes: HMPREF9387_RS01525

175. Lysophospholipase L2 (2-acylglycerophosphotidate, n-C12:0), EC 3.1.1.5
   2-dodecanoyl-sn-glycerol 3-phosphate + H2O => laurate + Glycerol 3-phosphate + 2 H+  (cytosol)
   Genes: HMPREF9387_RS01525

176. Lysophospholipase L2 (2-acylglycerophosphotidate, n-C14:0), EC 3.1.1.5
   2-tetradecanoyl-sn-glycerol 3-phosphate + H2O => Glycerol 3-phosphate + 2 H+ + tetradecanoate (n-C14:0)  (cytosol)
   Genes: HMPREF9387_RS01525

177. Lysophospholipase L2 (2-acylglycerophosphotidate, n-C14:1), EC 3.1.1.5
   2-tetradec-7-enoyl-sn-glycerol 3-phosphate + H2O => Glycerol 3-phosphate + 2 H+ + tetradecenoate (n-C14:1)  (cytosol)
   Genes: HMPREF9387_RS01525

178. Lysophospholipase L2 (2-acylglycerophosphotidate, n-C16:0), EC 3.1.1.5
   2-hexadecanoyl-sn-glycerol 3-phosphate + H2O => Glycerol 3-phosphate + 2 H+ + Hexadecanoate (n-C16:0)  (cytosol)
   Genes: HMPREF9387_RS01525

179. Lysophospholipase L2 (2-acylglycerophosphotidate, n-C16:1), EC 3.1.1.5
   2-hexadec-9-enoyl-sn-glycerol 3-phosphate + H2O => Glycerol 3-phosphate + 2 H+ + Hexadecenoate (n-C16:1)  (cytosol)
   Genes: HMPREF9387_RS01525

180. Lysophospholipase L2 (2-acylglycerophosphotidate, n-C18:0), EC 3.1.1.5
   2-octadecanoyl-sn-glycerol 3-phosphate + H2O => Glycerol 3-phosphate + 2 H+ + octadecanoate (n-C18:0)  (cytosol)
   Genes: HMPREF9387_RS01525

181. Lysophospholipase L2 (2-acylglycerophosphotidate, n-C18:1), EC 3.1.1.5
   2-octadec-11-enoyl-sn-glycerol 3-phosphate + H2O => Glycerol 3-phosphate + 2 H+ + octadecenoate (n-C18:1)  (cytosol)
   Genes: HMPREF9387_RS01525

182. Lysophospholipase L2 (2-acylglycerophosphoethanolamine, n-C12:0), EC 3.1.1.5
   2-Acyl-sn-glycero-3-phosphoethanolamine (n-C12:0) + H2O => laurate + sn-Glycero-3-phosphoethanolamine + H+  (cytosol)
   Genes: HMPREF9387_RS01525

183. Lysophospholipase L2 (2-acylglycerophosphoethanolamine, n-C14:0), EC 3.1.1.5
   2-Acyl-sn-glycero-3-phosphoethanolamine (n-C14:0) + H2O => sn-Glycero-3-phosphoethanolamine + H+ + tetradecanoate (n-C14:0)  (cytosol)
   Genes: HMPREF9387_RS01525

184. Lysophospholipase L2 (2-acylglycerophosphoethanolamine, n-C14:1), EC 3.1.1.5
   2-Acyl-sn-glycero-3-phosphoethanolamine (n-C14:1) + H2O => sn-Glycero-3-phosphoethanolamine + H+ + tetradecenoate (n-C14:1)  (cytosol)
   Genes: HMPREF9387_RS01525

185. Lysophospholipase L2 (2-acylglycerophosphoethanolamine, n-C16:0), EC 3.1.1.5
   2-Acyl-sn-glycero-3-phosphoethanolamine (n-C16:0) + H2O => sn-Glycero-3-phosphoethanolamine + H+ + Hexadecanoate (n-C16:0)  (cytosol)
   Genes: HMPREF9387_RS01525

186. Lysophospholipase L2 (2-acylglycerophosphoethanolamine, n-C16:1), EC 3.1.1.5
   2-Acyl-sn-glycero-3-phosphoethanolamine (n-C16:1) + H2O => sn-Glycero-3-phosphoethanolamine + H+ + Hexadecenoate (n-C16:1)  (cytosol)
   Genes: HMPREF9387_RS01525

187. Lysophospholipase L2 (2-acylglycerophosphoethanolamine, n-C18:0), EC 3.1.1.5
   2-Acyl-sn-glycero-3-phosphoethanolamine (n-C18:0) + H2O => sn-Glycero-3-phosphoethanolamine + H+ + octadecanoate (n-C18:0)  (cytosol)
   Genes: HMPREF9387_RS01525

188. Lysophospholipase L2 (2-acylglycerophosphoethanolamine, n-C18:1), EC 3.1.1.5
   2-Acyl-sn-glycero-3-phosphoethanolamine (n-C18:1) + H2O => sn-Glycero-3-phosphoethanolamine + H+ + octadecenoate (n-C18:1)  (cytosol)
   Genes: HMPREF9387_RS01525

189. Lysophospholipase L2 (2-acylglycerophosphoglycerol, n-C12:0), EC 3.1.1.5
   2-Acyl-sn-glycero-3-phosphoglycerol (n-C12:0) + H2O => laurate + Glycerophosphoglycerol + H+  (cytosol)
   Genes: HMPREF9387_RS01525

190. Lysophospholipase L2 (2-acylglycerophosphoglycerol, n-C14:0), EC 3.1.1.5
   2-Acyl-sn-glycero-3-phosphoglycerol (n-C14:0) + H2O => Glycerophosphoglycerol + H+ + tetradecanoate (n-C14:0)  (cytosol)
   Genes: HMPREF9387_RS01525

191. Lysophospholipase L2 (2-acylglycerophosphoglycerol, n-C14:1), EC 3.1.1.5
   2-Acyl-sn-glycero-3-phosphoglycerol (n-C14:1) + H2O => Glycerophosphoglycerol + H+ + tetradecenoate (n-C14:1)  (cytosol)
   Genes: HMPREF9387_RS01525

192. Lysophospholipase L2 (2-acylglycerophosphoglycerol, n-C16:0), EC 3.1.1.5
   2-Acyl-sn-glycero-3-phosphoglycerol (n-C16:0) + H2O => Glycerophosphoglycerol + H+ + Hexadecanoate (n-C16:0)  (cytosol)
   Genes: HMPREF9387_RS01525

193. Lysophospholipase L2 (2-acylglycerophosphoglycerol, n-C16:1), EC 3.1.1.5
   2-Acyl-sn-glycero-3-phosphoglycerol (n-C16:1) + H2O => Glycerophosphoglycerol + H+ + Hexadecenoate (n-C16:1)  (cytosol)
   Genes: HMPREF9387_RS01525

194. Lysophospholipase L2 (2-acylglycerophosphoglycerol, n-C18:0), EC 3.1.1.5
   2-Acyl-sn-glycero-3-phosphoglycerol (n-C18:0) + H2O => Glycerophosphoglycerol + H+ + octadecanoate (n-C18:0)  (cytosol)
   Genes: HMPREF9387_RS01525

195. Lysophospholipase L2 (2-acylglycerophosphoglycerol, n-C18:1), EC 3.1.1.5
   2-Acyl-sn-glycero-3-phosphoglycerol (n-C18:1) + H2O => Glycerophosphoglycerol + H+ + octadecenoate (n-C18:1)  (cytosol)
   Genes: HMPREF9387_RS01525

196. Phosphoethanolamine Cytidyltransferase, EC 2.7.7.14
   CTP + O-phosphonatoethanaminium(1-) + H+ => CDP-ethanolamine(1-) + Diphosphate  (cytosol)
   Genes: HMPREF9387_RS02655

197. Alkyl Acylglycerol Phosphoethanolamine Transferase
   1-alkyl 2-acylglycerol + CDP-ethanolamine(1-) + H+ => 1-alkyl 2-acylglycerol 3-phosphoethanolamine + CMP + H2O  (cytosol)
   Genes: WP_002893527.1 or HMPREF9387_RS08880